Transport, intercellular in Bacteroides thetaiotaomicron VPI-5482 (part 3 of 6)
Subsystem of modelJoint_HS_ALL_c400 (opencobra/cobratoolbox), a genome-scale metabolic model of Bacteroides thetaiotaomicron VPI-5482. It holds 2755 reactions.

953. ESIEX_no2[u]tr
   ESno2 [extracellular space] ⇌ no2 [compartment u]

954. EEIEX_no2[u]tr
   EEno2 [extracellular space] ⇌ no2 [compartment u]

955. BTIEX_o2[u]tr
   BTo2 [extracellular space] ⇌ O2 [compartment u]

956. BTIEX_oligofru4[u]tr
   BToligofru4 [extracellular space] ⇌ oligofru4 [compartment u]

957. BTIEX_orn[u]tr
   BTorn [extracellular space] ⇌ orn [compartment u]

958. ECIEX_orn[u]tr
   ECorn [extracellular space] ⇌ orn [compartment u]

959. HPIEX_orn[u]tr
   HPorn [extracellular space] ⇌ orn [compartment u]

960. KPIEX_orn[u]tr
   KPorn [extracellular space] ⇌ orn [compartment u]

961. SEIEX_orn[u]tr
   SEorn [extracellular space] ⇌ orn [compartment u]

962. ESIEX_orn[u]tr
   ESorn [extracellular space] ⇌ orn [compartment u]

963. EEIEX_orn[u]tr
   EEorn [extracellular space] ⇌ orn [compartment u]

964. HSIEX_orn[u]tr
   orn [compartment u] → HSorn [extracellular space]

965. BTIEX_pac[u]tr
   BTpac [extracellular space] ⇌ pac [compartment u]

966. BTIEX_pb[u]tr
   BTpb [extracellular space] ⇌ Pb [compartment u]

967. FPIEX_pb[u]tr
   FPpb [extracellular space] ⇌ Pb [compartment u]

968. BTIEX_pect[u]tr
   BTpect [extracellular space] ⇌ pect [compartment u]

969. FPIEX_pect[u]tr
   FPpect [extracellular space] ⇌ pect [compartment u]

970. HSIEX_pect[u]tr
   pect [compartment u] → HSpect [extracellular space]

971. BTIEX_pecticgal[u]tr
   BTpecticgal [extracellular space] ⇌ pecticgal [compartment u]

972. BTIEX_phe-L[u]tr
   BTphe-L [extracellular space] ⇌ phe-L [compartment u]

973. FPIEX_phe-L[u]tr
   FPphe-L [extracellular space] ⇌ phe-L [compartment u]

974. ECIEX_phe-L[u]tr
   ECphe-L [extracellular space] ⇌ phe-L [compartment u]

975. LPIEX_phe-L[u]tr
   LPphe-L [extracellular space] ⇌ phe-L [compartment u]

976. STIEX_phe-L[u]tr
   STphe-L [extracellular space] ⇌ phe-L [compartment u]

977. HPIEX_phe-L[u]tr
   HPphe-L [extracellular space] ⇌ phe-L [compartment u]

978. KPIEX_phe-L[u]tr
   KPphe-L [extracellular space] ⇌ phe-L [compartment u]

979. SEIEX_phe-L[u]tr
   SEphe-L [extracellular space] ⇌ phe-L [compartment u]

980. ESIEX_phe-L[u]tr
   ESphe-L [extracellular space] ⇌ phe-L [compartment u]

981. EEIEX_phe-L[u]tr
   EEphe-L [extracellular space] ⇌ phe-L [compartment u]

982. HSIEX_phe-L[u]tr
   HSphe-L [extracellular space] ⇌ phe-L [compartment u]

983. BTIEX_phearg[u]tr
   BTphearg [extracellular space] ⇌ phearg [compartment u]

984. BTIEX_pheme[u]tr
   BTpheme [extracellular space] ⇌ pheme [compartment u]

985. ECIEX_pheme[u]tr
   ECpheme [extracellular space] ⇌ pheme [compartment u]

986. HPIEX_pheme[u]tr
   HPpheme [extracellular space] ⇌ pheme [compartment u]

987. KPIEX_pheme[u]tr
   KPpheme [extracellular space] ⇌ pheme [compartment u]

988. SEIEX_pheme[u]tr
   SEpheme [extracellular space] ⇌ pheme [compartment u]

989. ESIEX_pheme[u]tr
   ESpheme [extracellular space] ⇌ pheme [compartment u]

990. EEIEX_pheme[u]tr
   EEpheme [extracellular space] ⇌ pheme [compartment u]

991. HSIEX_pheme[u]tr
   pheme [compartment u] → HSpheme [extracellular space]

992. BTIEX_pi[u]tr
   BTpi [extracellular space] ⇌ Phosphate [compartment u]

993. BTIEX_pnto-R[u]tr
   BTpnto-R [extracellular space] ⇌ pnto-R [compartment u]

994. FPIEX_pnto-R[u]tr
   FPpnto-R [extracellular space] ⇌ pnto-R [compartment u]

995. ECIEX_pnto-R[u]tr
   ECpnto-R [extracellular space] ⇌ pnto-R [compartment u]

996. LPIEX_pnto-R[u]tr
   LPpnto-R [extracellular space] ⇌ pnto-R [compartment u]

997. STIEX_pnto-R[u]tr
   STpnto-R [extracellular space] ⇌ pnto-R [compartment u]

998. KPIEX_pnto-R[u]tr
   KPpnto-R [extracellular space] ⇌ pnto-R [compartment u]

999. SEIEX_pnto-R[u]tr
   SEpnto-R [extracellular space] ⇌ pnto-R [compartment u]

1000. ESIEX_pnto-R[u]tr
   ESpnto-R [extracellular space] ⇌ pnto-R [compartment u]

1001. EEIEX_pnto-R[u]tr
   EEpnto-R [extracellular space] ⇌ pnto-R [compartment u]

1002. HSIEX_pnto-R[u]tr
   pnto-R [compartment u] → HSpnto-R [extracellular space]

1003. BTIEX_ppa[u]tr
   BTppa [extracellular space] ⇌ ppa [compartment u]

1004. ECIEX_ppa[u]tr
   ECppa [extracellular space] ⇌ ppa [compartment u]

1005. KPIEX_ppa[u]tr
   KPppa [extracellular space] ⇌ ppa [compartment u]

1006. SEIEX_ppa[u]tr
   SEppa [extracellular space] ⇌ ppa [compartment u]

1007. ESIEX_ppa[u]tr
   ESppa [extracellular space] ⇌ ppa [compartment u]

1008. EEIEX_ppa[u]tr
   EEppa [extracellular space] ⇌ ppa [compartment u]

1009. HSIEX_ppa[u]tr
   ppa [compartment u] → HSppa [extracellular space]

1010. BTIEX_ptrc[u]tr
   BTptrc [extracellular space] ⇌ ptrc [compartment u]

1011. FPIEX_ptrc[u]tr
   FPptrc [extracellular space] ⇌ ptrc [compartment u]

1012. ECIEX_ptrc[u]tr
   ECptrc [extracellular space] ⇌ ptrc [compartment u]

1013. LPIEX_ptrc[u]tr
   LPptrc [extracellular space] ⇌ ptrc [compartment u]

1014. STIEX_ptrc[u]tr
   STptrc [extracellular space] ⇌ ptrc [compartment u]

1015. KPIEX_ptrc[u]tr
   KPptrc [extracellular space] ⇌ ptrc [compartment u]

1016. SEIEX_ptrc[u]tr
   SEptrc [extracellular space] ⇌ ptrc [compartment u]

1017. ESIEX_ptrc[u]tr
   ESptrc [extracellular space] ⇌ ptrc [compartment u]

1018. EEIEX_ptrc[u]tr
   EEptrc [extracellular space] ⇌ ptrc [compartment u]

1019. BTIEX_pullulan1200[u]tr
   BTpullulan1200 [extracellular space] ⇌ pullulan1200 [compartment u]

1020. BTIEX_pydam[u]tr
   BTpydam [extracellular space] ⇌ pydam [compartment u]

1021. FPIEX_pydam[u]tr
   FPpydam [extracellular space] ⇌ pydam [compartment u]

1022. LPIEX_pydam[u]tr
   LPpydam [extracellular space] ⇌ pydam [compartment u]

1023. STIEX_pydam[u]tr
   STpydam [extracellular space] ⇌ pydam [compartment u]

1024. HSIEX_pydam[u]tr
   pydam [compartment u] → HSpydam [extracellular space]

1025. BTIEX_pydx[u]tr
   BTpydx [extracellular space] ⇌ pydx [compartment u]

1026. FPIEX_pydx[u]tr
   FPpydx [extracellular space] ⇌ pydx [compartment u]

1027. SEIEX_pydx[u]tr
   SEpydx [extracellular space] ⇌ pydx [compartment u]

1028. HSIEX_pydx[u]tr
   pydx [compartment u] → HSpydx [extracellular space]

1029. BTIEX_pydxn[u]tr
   BTpydxn [extracellular space] ⇌ pydxn [compartment u]

1030. FPIEX_pydxn[u]tr
   FPpydxn [extracellular space] ⇌ pydxn [compartment u]

1031. LPIEX_pydxn[u]tr
   LPpydxn [extracellular space] ⇌ pydxn [compartment u]

1032. SEIEX_pydxn[u]tr
   SEpydxn [extracellular space] ⇌ pydxn [compartment u]

1033. HSIEX_pydxn[u]tr
   pydxn [compartment u] → HSpydxn [extracellular space]

1034. BTIEX_pyr[u]tr
   BTpyr [extracellular space] ⇌ pyr [compartment u]

1035. ECIEX_pyr[u]tr
   ECpyr [extracellular space] ⇌ pyr [compartment u]

1036. LPIEX_pyr[u]tr
   LPpyr [extracellular space] ⇌ pyr [compartment u]

1037. HPIEX_pyr[u]tr
   HPpyr [extracellular space] ⇌ pyr [compartment u]

1038. KPIEX_pyr[u]tr
   KPpyr [extracellular space] ⇌ pyr [compartment u]

1039. SEIEX_pyr[u]tr
   SEpyr [extracellular space] ⇌ pyr [compartment u]

1040. ESIEX_pyr[u]tr
   ESpyr [extracellular space] ⇌ pyr [compartment u]

1041. EEIEX_pyr[u]tr
   EEpyr [extracellular space] ⇌ pyr [compartment u]

1042. HSIEX_pyr[u]tr
   pyr [compartment u] → HSpyr [extracellular space]

1043. BTIEX_raffin[u]tr
   BTraffin [extracellular space] ⇌ raffin [compartment u]

1044. BTIEX_rhamnogalurI[u]tr
   BTrhamnogalurI [extracellular space] ⇌ rhamnogalurI [compartment u]

1045. BTIEX_rhamnogalurII[u]tr
   BTrhamnogalurII [extracellular space] ⇌ rhamnogalurII [compartment u]

1046. BTIEX_rib-D[u]tr
   BTrib-D [extracellular space] ⇌ rib-D [compartment u]

1047. ECIEX_rib-D[u]tr
   ECrib-D [extracellular space] ⇌ rib-D [compartment u]

1048. LPIEX_rib-D[u]tr
   LPrib-D [extracellular space] ⇌ rib-D [compartment u]

1049. KPIEX_rib-D[u]tr
   KPrib-D [extracellular space] ⇌ rib-D [compartment u]

1050. SEIEX_rib-D[u]tr
   SErib-D [extracellular space] ⇌ rib-D [compartment u]

1051. ESIEX_rib-D[u]tr
   ESrib-D [extracellular space] ⇌ rib-D [compartment u]

1052. EEIEX_rib-D[u]tr
   EErib-D [extracellular space] ⇌ rib-D [compartment u]

1053. HSIEX_rib-D[u]tr
   HSrib-D [extracellular space] ⇌ rib-D [compartment u]

1054. BTIEX_ribflv[u]tr
   BTribflv [extracellular space] ⇌ ribflv [compartment u]

1055. FPIEX_ribflv[u]tr
   FPribflv [extracellular space] ⇌ ribflv [compartment u]

1056. LPIEX_ribflv[u]tr
   LPribflv [extracellular space] ⇌ ribflv [compartment u]

1057. STIEX_ribflv[u]tr
   STribflv [extracellular space] ⇌ ribflv [compartment u]

1058. HSIEX_ribflv[u]tr
   ribflv [compartment u] → HSribflv [extracellular space]

1059. BTIEX_s2l2fn2m2masn[u]tr
   BTs2l2fn2m2masn [extracellular space] ⇌ s2l2fn2m2masn [compartment u]

1060. HSIEX_s2l2fn2m2masn[u]tr
   HSs2l2fn2m2masn [extracellular space] ⇌ s2l2fn2m2masn [compartment u]

1061. BTIEX_s2l2n2m2masn[u]tr
   BTs2l2n2m2masn [extracellular space] ⇌ s2l2n2m2masn [compartment u]

1062. HSIEX_s2l2n2m2masn[u]tr
   HSs2l2n2m2masn [extracellular space] ⇌ s2l2n2m2masn [compartment u]

1063. BTIEX_sT_antigen[u]tr
   BTsT_antigen [extracellular space] ⇌ sT_antigen [compartment u]

1064. BTIEX_sTn_antigen[u]tr
   BTsTn_antigen [extracellular space] ⇌ sTn_antigen [compartment u]

1065. HSIEX_sTn_antigen[u]tr
   HSsTn_antigen [extracellular space] ⇌ sTn_antigen [compartment u]

1066. BTIEX_ser-L[u]tr
   BTser-L [extracellular space] ⇌ ser-L [compartment u]

1067. FPIEX_ser-L[u]tr
   FPser-L [extracellular space] ⇌ ser-L [compartment u]

1068. ECIEX_ser-L[u]tr
   ECser-L [extracellular space] ⇌ ser-L [compartment u]

1069. LPIEX_ser-L[u]tr
   LPser-L [extracellular space] ⇌ ser-L [compartment u]

1070. STIEX_ser-L[u]tr
   STser-L [extracellular space] ⇌ ser-L [compartment u]

1071. HPIEX_ser-L[u]tr
   HPser-L [extracellular space] ⇌ ser-L [compartment u]

1072. KPIEX_ser-L[u]tr
   KPser-L [extracellular space] ⇌ ser-L [compartment u]

1073. SEIEX_ser-L[u]tr
   SEser-L [extracellular space] ⇌ ser-L [compartment u]

1074. ESIEX_ser-L[u]tr
   ESser-L [extracellular space] ⇌ ser-L [compartment u]

1075. EEIEX_ser-L[u]tr
   EEser-L [extracellular space] ⇌ ser-L [compartment u]

1076. HSIEX_ser-L[u]tr
   ser-L [compartment u] → HSser-L [extracellular space]

1077. BTIEX_spmd[u]tr
   BTspmd [extracellular space] ⇌ spmd [compartment u]

1078. FPIEX_spmd[u]tr
   FPspmd [extracellular space] ⇌ spmd [compartment u]

1079. ECIEX_spmd[u]tr
   ECspmd [extracellular space] ⇌ spmd [compartment u]

1080. LPIEX_spmd[u]tr
   LPspmd [extracellular space] ⇌ spmd [compartment u]

1081. STIEX_spmd[u]tr
   STspmd [extracellular space] ⇌ spmd [compartment u]

1082. KPIEX_spmd[u]tr
   KPspmd [extracellular space] ⇌ spmd [compartment u]

1083. SEIEX_spmd[u]tr
   SEspmd [extracellular space] ⇌ spmd [compartment u]

1084. ESIEX_spmd[u]tr
   ESspmd [extracellular space] ⇌ spmd [compartment u]

1085. EEIEX_spmd[u]tr
   EEspmd [extracellular space] ⇌ spmd [compartment u]

1086. BTIEX_stys[u]tr
   BTstys [extracellular space] ⇌ stys [compartment u]

1087. BTIEX_succ[u]tr
   BTsucc [extracellular space] ⇌ succ [compartment u]

1088. FPIEX_succ[u]tr
   FPsucc [extracellular space] ⇌ succ [compartment u]

1089. ECIEX_succ[u]tr
   ECsucc [extracellular space] ⇌ succ [compartment u]

1090. LPIEX_succ[u]tr
   LPsucc [extracellular space] ⇌ succ [compartment u]

1091. STIEX_succ[u]tr
   STsucc [extracellular space] ⇌ succ [compartment u]

1092. HPIEX_succ[u]tr
   HPsucc [extracellular space] ⇌ succ [compartment u]

1093. KPIEX_succ[u]tr
   KPsucc [extracellular space] ⇌ succ [compartment u]

1094. SEIEX_succ[u]tr
   SEsucc [extracellular space] ⇌ succ [compartment u]

1095. ESIEX_succ[u]tr
   ESsucc [extracellular space] ⇌ succ [compartment u]

1096. EEIEX_succ[u]tr
   EEsucc [extracellular space] ⇌ succ [compartment u]

1097. HSIEX_succ[u]tr
   succ [compartment u] → HSsucc [extracellular space]

1098. BTIEX_sucr[u]tr
   BTsucr [extracellular space] ⇌ sucr [compartment u]

1099. ECIEX_sucr[u]tr
   ECsucr [extracellular space] ⇌ sucr [compartment u]

1100. LPIEX_sucr[u]tr
   LPsucr [extracellular space] ⇌ sucr [compartment u]

1101. STIEX_sucr[u]tr
   STsucr [extracellular space] ⇌ sucr [compartment u]

1102. KPIEX_sucr[u]tr
   KPsucr [extracellular space] ⇌ sucr [compartment u]

1103. SEIEX_sucr[u]tr
   SEsucr [extracellular space] ⇌ sucr [compartment u]

1104. ESIEX_sucr[u]tr
   ESsucr [extracellular space] ⇌ sucr [compartment u]

1105. EEIEX_sucr[u]tr
   EEsucr [extracellular space] ⇌ sucr [compartment u]

1106. HSIEX_sucr[u]tr
   sucr [compartment u] → HSsucr [extracellular space]

1107. BTIEX_taur[u]tr
   BTtaur [extracellular space] ⇌ taur [compartment u]

1108. FPIEX_taur[u]tr
   FPtaur [extracellular space] ⇌ taur [compartment u]

1109. ECIEX_taur[u]tr
   ECtaur [extracellular space] ⇌ taur [compartment u]

1110. KPIEX_taur[u]tr
   KPtaur [extracellular space] ⇌ taur [compartment u]

1111. SEIEX_taur[u]tr
   SEtaur [extracellular space] ⇌ taur [compartment u]

1112. ESIEX_taur[u]tr
   EStaur [extracellular space] ⇌ taur [compartment u]

1113. EEIEX_taur[u]tr
   EEtaur [extracellular space] ⇌ taur [compartment u]

1114. HSIEX_taur[u]tr
   taur [compartment u] → HStaur [extracellular space]

1115. BTIEX_tchola[u]tr
   BTtchola [extracellular space] ⇌ tchola [compartment u]

1116. HSIEX_tchola[u]tr
   HStchola [extracellular space] ⇌ tchola [compartment u]

1117. BTIEX_thm[u]tr
   BTthm [extracellular space] ⇌ thm [compartment u]

1118. FPIEX_thm[u]tr
   FPthm [extracellular space] ⇌ thm [compartment u]

1119. ECIEX_thm[u]tr
   ECthm [extracellular space] ⇌ thm [compartment u]

1120. LPIEX_thm[u]tr
   LPthm [extracellular space] ⇌ thm [compartment u]

1121. STIEX_thm[u]tr
   STthm [extracellular space] ⇌ thm [compartment u]

1122. HPIEX_thm[u]tr
   HPthm [extracellular space] ⇌ thm [compartment u]

1123. KPIEX_thm[u]tr
   KPthm [extracellular space] ⇌ thm [compartment u]

1124. SEIEX_thm[u]tr
   SEthm [extracellular space] ⇌ thm [compartment u]

1125. ESIEX_thm[u]tr
   ESthm [extracellular space] ⇌ thm [compartment u]

1126. EEIEX_thm[u]tr
   EEthm [extracellular space] ⇌ thm [compartment u]

1127. HSIEX_thm[u]tr
   thm [compartment u] → HSthm [extracellular space]

1128. BTIEX_thr-L[u]tr
   BTthr-L [extracellular space] ⇌ thr-L [compartment u]

1129. FPIEX_thr-L[u]tr
   FPthr-L [extracellular space] ⇌ thr-L [compartment u]

1130. ECIEX_thr-L[u]tr
   ECthr-L [extracellular space] ⇌ thr-L [compartment u]

1131. LPIEX_thr-L[u]tr
   LPthr-L [extracellular space] ⇌ thr-L [compartment u]

1132. STIEX_thr-L[u]tr
   STthr-L [extracellular space] ⇌ thr-L [compartment u]

1133. HPIEX_thr-L[u]tr
   HPthr-L [extracellular space] ⇌ thr-L [compartment u]

1134. KPIEX_thr-L[u]tr
   KPthr-L [extracellular space] ⇌ thr-L [compartment u]

1135. SEIEX_thr-L[u]tr
   SEthr-L [extracellular space] ⇌ thr-L [compartment u]

1136. ESIEX_thr-L[u]tr
   ESthr-L [extracellular space] ⇌ thr-L [compartment u]

1137. EEIEX_thr-L[u]tr
   EEthr-L [extracellular space] ⇌ thr-L [compartment u]

1138. HSIEX_thr-L[u]tr
   thr-L [compartment u] → HSthr-L [extracellular space]

1139. BTIEX_thymd[u]tr
   BTthymd [extracellular space] ⇌ thymd [compartment u]

1140. FPIEX_thymd[u]tr
   FPthymd [extracellular space] ⇌ thymd [compartment u]

1141. ECIEX_thymd[u]tr
   ECthymd [extracellular space] ⇌ thymd [compartment u]

1142. LPIEX_thymd[u]tr
   LPthymd [extracellular space] ⇌ thymd [compartment u]

1143. HPIEX_thymd[u]tr
   HPthymd [extracellular space] ⇌ thymd [compartment u]

1144. KPIEX_thymd[u]tr
   KPthymd [extracellular space] ⇌ thymd [compartment u]

1145. SEIEX_thymd[u]tr
   SEthymd [extracellular space] ⇌ thymd [compartment u]

1146. ESIEX_thymd[u]tr
   ESthymd [extracellular space] ⇌ thymd [compartment u]

1147. EEIEX_thymd[u]tr
   EEthymd [extracellular space] ⇌ thymd [compartment u]

1148. HSIEX_thymd[u]tr
   thymd [compartment u] → HSthymd [extracellular space]

1149. BTIEX_tre[u]tr
   BTtre [extracellular space] ⇌ tre [compartment u]

1150. ECIEX_tre[u]tr
   ECtre [extracellular space] ⇌ tre [compartment u]

1151. LPIEX_tre[u]tr
   LPtre [extracellular space] ⇌ tre [compartment u]

1152. STIEX_tre[u]tr
   STtre [extracellular space] ⇌ tre [compartment u]

1153. KPIEX_tre[u]tr
   KPtre [extracellular space] ⇌ tre [compartment u]

1154. SEIEX_tre[u]tr
   SEtre [extracellular space] ⇌ tre [compartment u]

1155. ESIEX_tre[u]tr
   EStre [extracellular space] ⇌ tre [compartment u]

1156. EEIEX_tre[u]tr
   EEtre [extracellular space] ⇌ tre [compartment u]

1157. HSIEX_tre[u]tr
   tre [compartment u] → HStre [extracellular space]

1158. BTIEX_trp-L[u]tr
   BTtrp-L [extracellular space] ⇌ trp-L [compartment u]

1159. FPIEX_trp-L[u]tr
   FPtrp-L [extracellular space] ⇌ trp-L [compartment u]

1160. ECIEX_trp-L[u]tr
   ECtrp-L [extracellular space] ⇌ trp-L [compartment u]

1161. LPIEX_trp-L[u]tr
   LPtrp-L [extracellular space] ⇌ trp-L [compartment u]

1162. STIEX_trp-L[u]tr
   STtrp-L [extracellular space] ⇌ trp-L [compartment u]

1163. HPIEX_trp-L[u]tr
   HPtrp-L [extracellular space] ⇌ trp-L [compartment u]

1164. KPIEX_trp-L[u]tr
   KPtrp-L [extracellular space] ⇌ trp-L [compartment u]

1165. SEIEX_trp-L[u]tr
   SEtrp-L [extracellular space] ⇌ trp-L [compartment u]

1166. ESIEX_trp-L[u]tr
   EStrp-L [extracellular space] ⇌ trp-L [compartment u]

1167. EEIEX_trp-L[u]tr
   EEtrp-L [extracellular space] ⇌ trp-L [compartment u]

1168. HSIEX_trp-L[u]tr
   trp-L [compartment u] → HStrp-L [extracellular space]

1169. BTIEX_tyr-L[u]tr
   BTtyr-L [extracellular space] ⇌ tyr-L [compartment u]

1170. FPIEX_tyr-L[u]tr
   FPtyr-L [extracellular space] ⇌ tyr-L [compartment u]

1171. ECIEX_tyr-L[u]tr
   ECtyr-L [extracellular space] ⇌ tyr-L [compartment u]

1172. LPIEX_tyr-L[u]tr
   LPtyr-L [extracellular space] ⇌ tyr-L [compartment u]

1173. STIEX_tyr-L[u]tr
   STtyr-L [extracellular space] ⇌ tyr-L [compartment u]

1174. HPIEX_tyr-L[u]tr
   HPtyr-L [extracellular space] ⇌ tyr-L [compartment u]

1175. KPIEX_tyr-L[u]tr
   KPtyr-L [extracellular space] ⇌ tyr-L [compartment u]

1176. SEIEX_tyr-L[u]tr
   SEtyr-L [extracellular space] ⇌ tyr-L [compartment u]

1177. ESIEX_tyr-L[u]tr
   EStyr-L [extracellular space] ⇌ tyr-L [compartment u]

1178. EEIEX_tyr-L[u]tr
   EEtyr-L [extracellular space] ⇌ tyr-L [compartment u]

1179. HSIEX_tyr-L[u]tr
   tyr-L [compartment u] → HStyr-L [extracellular space]

1180. BTIEX_unsdigalur[u]tr
   BTunsdigalur [extracellular space] ⇌ unsdigalur [compartment u]

1181. BTIEX_ura[u]tr
   BTura [extracellular space] ⇌ ura [compartment u]

1182. FPIEX_ura[u]tr
   FPura [extracellular space] ⇌ ura [compartment u]

1183. ECIEX_ura[u]tr
   ECura [extracellular space] ⇌ ura [compartment u]

1184. LPIEX_ura[u]tr
   LPura [extracellular space] ⇌ ura [compartment u]

1185. STIEX_ura[u]tr
   STura [extracellular space] ⇌ ura [compartment u]

1186. HPIEX_ura[u]tr
   HPura [extracellular space] ⇌ ura [compartment u]

1187. KPIEX_ura[u]tr
   KPura [extracellular space] ⇌ ura [compartment u]

1188. SEIEX_ura[u]tr
   SEura [extracellular space] ⇌ ura [compartment u]

1189. ESIEX_ura[u]tr
   ESura [extracellular space] ⇌ ura [compartment u]

1190. EEIEX_ura[u]tr
   EEura [extracellular space] ⇌ ura [compartment u]

1191. HSIEX_ura[u]tr
   ura [compartment u] → HSura [extracellular space]

1192. BTIEX_urea[u]tr
   BTurea [extracellular space] ⇌ Urea CH4N2O [compartment u]

1193. FPIEX_urea[u]tr
   FPurea [extracellular space] ⇌ Urea CH4N2O [compartment u]

1194. ECIEX_urea[u]tr
   ECurea [extracellular space] ⇌ Urea CH4N2O [compartment u]

1195. STIEX_urea[u]tr
   STurea [extracellular space] ⇌ Urea CH4N2O [compartment u]

1196. HPIEX_urea[u]tr
   HPurea [extracellular space] ⇌ Urea CH4N2O [compartment u]

1197. KPIEX_urea[u]tr
   KPurea [extracellular space] ⇌ Urea CH4N2O [compartment u]

1198. SEIEX_urea[u]tr
   SEurea [extracellular space] ⇌ Urea CH4N2O [compartment u]

1199. ESIEX_urea[u]tr
   ESurea [extracellular space] ⇌ Urea CH4N2O [compartment u]

1200. EEIEX_urea[u]tr
   EEurea [extracellular space] ⇌ Urea CH4N2O [compartment u]

1201. HSIEX_urea[u]tr
   Urea CH4N2O [compartment u] → HSurea [extracellular space]

1202. BTIEX_uri[u]tr
   BTuri [extracellular space] ⇌ uri [compartment u]

1203. ECIEX_uri[u]tr
   ECuri [extracellular space] ⇌ uri [compartment u]

1204. HPIEX_uri[u]tr
   HPuri [extracellular space] ⇌ uri [compartment u]

1205. KPIEX_uri[u]tr
   KPuri [extracellular space] ⇌ uri [compartment u]

1206. SEIEX_uri[u]tr
   SEuri [extracellular space] ⇌ uri [compartment u]

1207. ESIEX_uri[u]tr
   ESuri [extracellular space] ⇌ uri [compartment u]

1208. EEIEX_uri[u]tr
   EEuri [extracellular space] ⇌ uri [compartment u]

1209. HSIEX_uri[u]tr
   uri [compartment u] → HSuri [extracellular space]

1210. BTIEX_val-L[u]tr
   BTval-L [extracellular space] ⇌ val-L [compartment u]

1211. FPIEX_val-L[u]tr
   FPval-L [extracellular space] ⇌ val-L [compartment u]

1212. ECIEX_val-L[u]tr
   ECval-L [extracellular space] ⇌ val-L [compartment u]

1213. LPIEX_val-L[u]tr
   LPval-L [extracellular space] ⇌ val-L [compartment u]

1214. STIEX_val-L[u]tr
   STval-L [extracellular space] ⇌ val-L [compartment u]

1215. HPIEX_val-L[u]tr
   HPval-L [extracellular space] ⇌ val-L [compartment u]

1216. KPIEX_val-L[u]tr
   KPval-L [extracellular space] ⇌ val-L [compartment u]

1217. SEIEX_val-L[u]tr
   SEval-L [extracellular space] ⇌ val-L [compartment u]

1218. ESIEX_val-L[u]tr
   ESval-L [extracellular space] ⇌ val-L [compartment u]

1219. EEIEX_val-L[u]tr
   EEval-L [extracellular space] ⇌ val-L [compartment u]

1220. HSIEX_val-L[u]tr
   val-L [compartment u] → HSval-L [extracellular space]

1221. BTIEX_xan[u]tr
   BTxan [extracellular space] ⇌ xan [compartment u]

1222. FPIEX_xan[u]tr
   FPxan [extracellular space] ⇌ xan [compartment u]

1223. ECIEX_xan[u]tr
   ECxan [extracellular space] ⇌ xan [compartment u]

1224. LPIEX_xan[u]tr
   LPxan [extracellular space] ⇌ xan [compartment u]

1225. HPIEX_xan[u]tr
   HPxan [extracellular space] ⇌ xan [compartment u]

1226. KPIEX_xan[u]tr
   KPxan [extracellular space] ⇌ xan [compartment u]

1227. SEIEX_xan[u]tr
   SExan [extracellular space] ⇌ xan [compartment u]

1228. ESIEX_xan[u]tr
   ESxan [extracellular space] ⇌ xan [compartment u]

1229. EEIEX_xan[u]tr
   EExan [extracellular space] ⇌ xan [compartment u]

1230. BTIEX_xyl-D[u]tr
   BTxyl-D [extracellular space] ⇌ xyl-D [compartment u]

1231. FPIEX_xyl-D[u]tr
   FPxyl-D [extracellular space] ⇌ xyl-D [compartment u]

1232. ECIEX_xyl-D[u]tr
   ECxyl-D [extracellular space] ⇌ xyl-D [compartment u]

1233. KPIEX_xyl-D[u]tr
   KPxyl-D [extracellular space] ⇌ xyl-D [compartment u]

1234. SEIEX_xyl-D[u]tr
   SExyl-D [extracellular space] ⇌ xyl-D [compartment u]

1235. ESIEX_xyl-D[u]tr
   ESxyl-D [extracellular space] ⇌ xyl-D [compartment u]

1236. EEIEX_xyl-D[u]tr
   EExyl-D [extracellular space] ⇌ xyl-D [compartment u]

1237. HSIEX_xyl-D[u]tr
   xyl-D [compartment u] → HSxyl-D [extracellular space]

1238. BTIEX_zn2[u]tr
   BTzn2 [extracellular space] ⇌ zn2 [compartment u]

1239. ECIEX_zn2[u]tr
   ECzn2 [extracellular space] ⇌ zn2 [compartment u]

1240. STIEX_zn2[u]tr
   STzn2 [extracellular space] ⇌ zn2 [compartment u]

1241. KPIEX_zn2[u]tr
   KPzn2 [extracellular space] ⇌ zn2 [compartment u]

1242. SEIEX_zn2[u]tr
   SEzn2 [extracellular space] ⇌ zn2 [compartment u]

1243. ESIEX_zn2[u]tr
   ESzn2 [extracellular space] ⇌ zn2 [compartment u]

1244. EEIEX_zn2[u]tr
   EEzn2 [extracellular space] ⇌ zn2 [compartment u]

1245. FPIEX_h[u]tr
   FPh [extracellular space] ⇌ H+ [compartment u]

1246. FPIEX_4abz[u]tr
   FP4abz [extracellular space] ⇌ 4abz [compartment u]

1247. LPIEX_4abz[u]tr
   LP4abz [extracellular space] ⇌ 4abz [compartment u]

1248. SEIEX_4abz[u]tr
   SE4abz [extracellular space] ⇌ 4abz [compartment u]

1249. FPIEX_h2o[u]tr
   FPh2o [extracellular space] ⇌ H2O [compartment u]

1250. FPIEX_acasp[u]tr
   FPacasp [extracellular space] ⇌ acasp [compartment u]

1251. FPIEX_acglu[u]tr
   FPacglu [extracellular space] ⇌ acglu [compartment u]

1252. FPIEX_na1[u]tr
   FPna1 [extracellular space] ⇌ Sodium [compartment u]

1253. FPIEX_arbt[u]tr
   FParbt [extracellular space] ⇌ arbt [compartment u]

1254. FPIEX_aso3[u]tr
   FPaso3 [extracellular space] ⇌ aso3 [compartment u]

1255. ECIEX_aso3[u]tr
   ECaso3 [extracellular space] ⇌ aso3 [compartment u]

1256. KPIEX_aso3[u]tr
   KPaso3 [extracellular space] ⇌ aso3 [compartment u]

1257. SEIEX_aso3[u]tr
   SEaso3 [extracellular space] ⇌ aso3 [compartment u]

1258. ESIEX_aso3[u]tr
   ESaso3 [extracellular space] ⇌ aso3 [compartment u]

1259. EEIEX_aso3[u]tr
   EEaso3 [extracellular space] ⇌ aso3 [compartment u]

1260. FPIEX_aso4[u]tr
   FPaso4 [extracellular space] ⇌ aso4 [compartment u]

1261. FPIEX_butso3[u]tr
   FPbutso3 [extracellular space] ⇌ butso3 [compartment u]

1262. ECIEX_butso3[u]tr
   ECbutso3 [extracellular space] ⇌ butso3 [compartment u]

1263. KPIEX_butso3[u]tr
   KPbutso3 [extracellular space] ⇌ butso3 [compartment u]

1264. SEIEX_butso3[u]tr
   SEbutso3 [extracellular space] ⇌ butso3 [compartment u]

1265. ESIEX_butso3[u]tr
   ESbutso3 [extracellular space] ⇌ butso3 [compartment u]

1266. EEIEX_butso3[u]tr
   EEbutso3 [extracellular space] ⇌ butso3 [compartment u]

1267. FPIEX_but[u]tr
   FPbut [extracellular space] ⇌ but [compartment u]

1268. ECIEX_but[u]tr
   ECbut [extracellular space] ⇌ but [compartment u]

1269. KPIEX_but[u]tr
   KPbut [extracellular space] ⇌ but [compartment u]

1270. SEIEX_but[u]tr
   SEbut [extracellular space] ⇌ but [compartment u]

1271. ESIEX_but[u]tr
   ESbut [extracellular space] ⇌ but [compartment u]

1272. EEIEX_but[u]tr
   EEbut [extracellular space] ⇌ but [compartment u]

1273. HSIEX_but[u]tr
   but [compartment u] → HSbut [extracellular space]

1274. FPIEX_cps_fp[u]tr
   FPcps_fp [extracellular space] ⇌ cps_fp [compartment u]

1275. FPIEX_cbl2[u]tr
   FPcbl2 [extracellular space] ⇌ cbl2 [compartment u]

1276. FPIEX_cellb[u]tr
   FPcellb [extracellular space] ⇌ cellb [compartment u]

1277. LPIEX_cellb[u]tr
   LPcellb [extracellular space] ⇌ cellb [compartment u]

1278. STIEX_cellb[u]tr
   STcellb [extracellular space] ⇌ cellb [compartment u]

1279. KPIEX_cellb[u]tr
   KPcellb [extracellular space] ⇌ cellb [compartment u]

1280. FPIEX_co2[u]tr
   FPco2 [extracellular space] ⇌ CO2 [compartment u]

1281. FPIEX_rbflvrd[u]tr
   FPrbflvrd [extracellular space] ⇌ rbflvrd [compartment u]

1282. FPIEX_Lcystin[u]tr
   FPLcystin [extracellular space] ⇌ Lcystin [compartment u]

1283. HSIEX_Lcystin[u]tr
   Lcystin [compartment u] → HSLcystin [extracellular space]

1284. FPIEX_o2[u]tr
   FPo2 [extracellular space] ⇌ O2 [compartment u]

1285. FPIEX_gthox[u]tr
   FPgthox [extracellular space] ⇌ gthox [compartment u]

1286. ECIEX_gthox[u]tr
   ECgthox [extracellular space] ⇌ gthox [compartment u]

1287. KPIEX_gthox[u]tr
   KPgthox [extracellular space] ⇌ gthox [compartment u]

1288. SEIEX_gthox[u]tr
   SEgthox [extracellular space] ⇌ gthox [compartment u]

1289. ESIEX_gthox[u]tr
   ESgthox [extracellular space] ⇌ gthox [compartment u]

1290. EEIEX_gthox[u]tr
   EEgthox [extracellular space] ⇌ gthox [compartment u]

1291. HSIEX_gthox[u]tr
   gthox [compartment u] → HSgthox [extracellular space]

1292. FPIEX_gthrd[u]tr
   FPgthrd [extracellular space] ⇌ gthrd [compartment u]

1293. ECIEX_gthrd[u]tr
   ECgthrd [extracellular space] ⇌ gthrd [compartment u]

1294. KPIEX_gthrd[u]tr
   KPgthrd [extracellular space] ⇌ gthrd [compartment u]

1295. SEIEX_gthrd[u]tr
   SEgthrd [extracellular space] ⇌ gthrd [compartment u]

1296. ESIEX_gthrd[u]tr
   ESgthrd [extracellular space] ⇌ gthrd [compartment u]

1297. EEIEX_gthrd[u]tr
   EEgthrd [extracellular space] ⇌ gthrd [compartment u]

1298. HSIEX_gthrd[u]tr
   gthrd [compartment u] → HSgthrd [extracellular space]

1299. FPIEX_etha[u]tr
   FPetha [extracellular space] ⇌ etha [compartment u]

1300. ECIEX_etha[u]tr
   ECetha [extracellular space] ⇌ etha [compartment u]

1301. KPIEX_etha[u]tr
   KPetha [extracellular space] ⇌ etha [compartment u]

1302. SEIEX_etha[u]tr
   SEetha [extracellular space] ⇌ etha [compartment u]

1303. ESIEX_etha[u]tr
   ESetha [extracellular space] ⇌ etha [compartment u]

1304. EEIEX_etha[u]tr
   EEetha [extracellular space] ⇌ etha [compartment u]

1305. HSIEX_etha[u]tr
   HSetha [extracellular space] ⇌ etha [compartment u]

1306. FPIEX_ethso3[u]tr
   FPethso3 [extracellular space] ⇌ ethso3 [compartment u]

1307. ECIEX_ethso3[u]tr
   ECethso3 [extracellular space] ⇌ ethso3 [compartment u]

1308. KPIEX_ethso3[u]tr
   KPethso3 [extracellular space] ⇌ ethso3 [compartment u]

1309. SEIEX_ethso3[u]tr
   SEethso3 [extracellular space] ⇌ ethso3 [compartment u]

1310. ESIEX_ethso3[u]tr
   ESethso3 [extracellular space] ⇌ ethso3 [compartment u]

1311. EEIEX_ethso3[u]tr
   EEethso3 [extracellular space] ⇌ ethso3 [compartment u]

1312. FPIEX_Lcyst[u]tr
   FPLcyst [extracellular space] ⇌ Lcyst [compartment u]

1313. FPIEX_glyc3p[u]tr
   FPglyc3p [extracellular space] ⇌ glyc3p [compartment u]

1314. ECIEX_glyc3p[u]tr
   ECglyc3p [extracellular space] ⇌ glyc3p [compartment u]

1315. KPIEX_glyc3p[u]tr
   KPglyc3p [extracellular space] ⇌ glyc3p [compartment u]

1316. SEIEX_glyc3p[u]tr
   SEglyc3p [extracellular space] ⇌ glyc3p [compartment u]

1317. ESIEX_glyc3p[u]tr
   ESglyc3p [extracellular space] ⇌ glyc3p [compartment u]

1318. EEIEX_glyc3p[u]tr
   EEglyc3p [extracellular space] ⇌ glyc3p [compartment u]

1319. FPIEX_isetac[u]tr
   FPisetac [extracellular space] ⇌ isetac [compartment u]

1320. ECIEX_isetac[u]tr
   ECisetac [extracellular space] ⇌ isetac [compartment u]

1321. KPIEX_isetac[u]tr
   KPisetac [extracellular space] ⇌ isetac [compartment u]

1322. SEIEX_isetac[u]tr
   SEisetac [extracellular space] ⇌ isetac [compartment u]

1323. ESIEX_isetac[u]tr
   ESisetac [extracellular space] ⇌ isetac [compartment u]

1324. EEIEX_isetac[u]tr
   EEisetac [extracellular space] ⇌ isetac [compartment u]

1325. FPIEX_mal-L[u]tr
   FPmal-L [extracellular space] ⇌ mal-L [compartment u]

1326. ECIEX_mal-L[u]tr
   ECmal-L [extracellular space] ⇌ mal-L [compartment u]

1327. LPIEX_mal-L[u]tr
   LPmal-L [extracellular space] ⇌ mal-L [compartment u]

1328. STIEX_mal-L[u]tr
   STmal-L [extracellular space] ⇌ mal-L [compartment u]

1329. HPIEX_mal-L[u]tr
   HPmal-L [extracellular space] ⇌ mal-L [compartment u]

1330. KPIEX_mal-L[u]tr
   KPmal-L [extracellular space] ⇌ mal-L [compartment u]

1331. SEIEX_mal-L[u]tr
   SEmal-L [extracellular space] ⇌ mal-L [compartment u]

1332. ESIEX_mal-L[u]tr
   ESmal-L [extracellular space] ⇌ mal-L [compartment u]

1333. EEIEX_mal-L[u]tr
   EEmal-L [extracellular space] ⇌ mal-L [compartment u]

1334. HSIEX_mal-L[u]tr
   mal-L [compartment u] → HSmal-L [extracellular space]

1335. FPIEX_met-D[u]tr
   FPmet-D [extracellular space] ⇌ met-D [compartment u]

1336. ECIEX_met-D[u]tr
   ECmet-D [extracellular space] ⇌ met-D [compartment u]

1337. STIEX_met-D[u]tr
   STmet-D [extracellular space] ⇌ met-D [compartment u]

1338. KPIEX_met-D[u]tr
   KPmet-D [extracellular space] ⇌ met-D [compartment u]

1339. SEIEX_met-D[u]tr
   SEmet-D [extracellular space] ⇌ met-D [compartment u]

1340. ESIEX_met-D[u]tr
   ESmet-D [extracellular space] ⇌ met-D [compartment u]

1341. EEIEX_met-D[u]tr
   EEmet-D [extracellular space] ⇌ met-D [compartment u]

1342. FPIEX_metsox-R-L[u]tr
   FPmetsox-R-L [extracellular space] ⇌ metsox-R-L [compartment u]

1343. ECIEX_metsox-R-L[u]tr
   ECmetsox-R-L [extracellular space] ⇌ metsox-R-L [compartment u]

1344. STIEX_metsox-R-L[u]tr
   STmetsox-R-L [extracellular space] ⇌ metsox-R-L [compartment u]

1345. KPIEX_metsox-R-L[u]tr
   KPmetsox-R-L [extracellular space] ⇌ metsox-R-L [compartment u]

1346. SEIEX_metsox-R-L[u]tr
   SEmetsox-R-L [extracellular space] ⇌ metsox-R-L [compartment u]

1347. ESIEX_metsox-R-L[u]tr
   ESmetsox-R-L [extracellular space] ⇌ metsox-R-L [compartment u]

1348. EEIEX_metsox-R-L[u]tr
   EEmetsox-R-L [extracellular space] ⇌ metsox-R-L [compartment u]

1349. FPIEX_metsox-S-L[u]tr
   FPmetsox-S-L [extracellular space] ⇌ metsox-S-L [compartment u]

1350. ECIEX_metsox-S-L[u]tr
   ECmetsox-S-L [extracellular space] ⇌ metsox-S-L [compartment u]

1351. STIEX_metsox-S-L[u]tr
   STmetsox-S-L [extracellular space] ⇌ metsox-S-L [compartment u]

1352. KPIEX_metsox-S-L[u]tr
   KPmetsox-S-L [extracellular space] ⇌ metsox-S-L [compartment u]

1353. SEIEX_metsox-S-L[u]tr
   SEmetsox-S-L [extracellular space] ⇌ metsox-S-L [compartment u]

1354. ESIEX_metsox-S-L[u]tr
   ESmetsox-S-L [extracellular space] ⇌ metsox-S-L [compartment u]

1355. EEIEX_metsox-S-L[u]tr
   EEmetsox-S-L [extracellular space] ⇌ metsox-S-L [compartment u]

1356. FPIEX_mobd[u]tr
   FPmobd [extracellular space] ⇌ mobd [compartment u]

1357. ECIEX_mobd[u]tr
   ECmobd [extracellular space] ⇌ mobd [compartment u]

1358. KPIEX_mobd[u]tr
   KPmobd [extracellular space] ⇌ mobd [compartment u]

1359. SEIEX_mobd[u]tr
   SEmobd [extracellular space] ⇌ mobd [compartment u]

1360. ESIEX_mobd[u]tr
   ESmobd [extracellular space] ⇌ mobd [compartment u]

1361. EEIEX_mobd[u]tr
   EEmobd [extracellular space] ⇌ mobd [compartment u]

1362. FPIEX_mso3[u]tr
   FPmso3 [extracellular space] ⇌ mso3 [compartment u]

1363. ECIEX_mso3[u]tr
   ECmso3 [extracellular space] ⇌ mso3 [compartment u]

1364. KPIEX_mso3[u]tr
   KPmso3 [extracellular space] ⇌ mso3 [compartment u]

1365. SEIEX_mso3[u]tr
   SEmso3 [extracellular space] ⇌ mso3 [compartment u]

1366. ESIEX_mso3[u]tr
   ESmso3 [extracellular space] ⇌ mso3 [compartment u]

1367. EEIEX_mso3[u]tr
   EEmso3 [extracellular space] ⇌ mso3 [compartment u]

1368. FPIEX_ncam[u]tr
   FPncam [extracellular space] ⇌ ncam [compartment u]

1369. HSIEX_ncam[u]tr
   ncam [compartment u] → HSncam [extracellular space]

1370. FPIEX_nh4[u]tr
   FPnh4 [extracellular space] ⇌ Ammonium [compartment u]

1371. FPIEX_orot[u]tr
   FPorot [extracellular space] ⇌ orot [compartment u]

1372. ECIEX_orot[u]tr
   ECorot [extracellular space] ⇌ orot [compartment u]

1373. LPIEX_orot[u]tr
   LPorot [extracellular space] ⇌ orot [compartment u]

1374. HPIEX_orot[u]tr
   HPorot [extracellular space] ⇌ orot [compartment u]

1375. KPIEX_orot[u]tr
   KPorot [extracellular space] ⇌ orot [compartment u]

1376. SEIEX_orot[u]tr
   SEorot [extracellular space] ⇌ orot [compartment u]

1377. ESIEX_orot[u]tr
   ESorot [extracellular space] ⇌ orot [compartment u]

1378. EEIEX_orot[u]tr
   EEorot [extracellular space] ⇌ orot [compartment u]

1379. HSIEX_orot[u]tr
   orot [compartment u] → HSorot [extracellular space]

1380. FPIEX_pi[u]tr
   FPpi [extracellular space] ⇌ Phosphate [compartment u]

1381. FPIEX_plac[u]tr
   FPplac [extracellular space] ⇌ plac [compartment u]

1382. FPIEX_seln[u]tr
   FPseln [extracellular space] ⇌ seln [compartment u]

1383. FPIEX_so3[u]tr
   FPso3 [extracellular space] ⇌ so3 [compartment u]

1384. ECIEX_so3[u]tr
   ECso3 [extracellular space] ⇌ so3 [compartment u]

1385. KPIEX_so3[u]tr
   KPso3 [extracellular space] ⇌ so3 [compartment u]

1386. SEIEX_so3[u]tr
   SEso3 [extracellular space] ⇌ so3 [compartment u]

1387. ESIEX_so3[u]tr
   ESso3 [extracellular space] ⇌ so3 [compartment u]

1388. EEIEX_so3[u]tr
   EEso3 [extracellular space] ⇌ so3 [compartment u]

1389. FPIEX_sulfac[u]tr
   FPsulfac [extracellular space] ⇌ sulfac [compartment u]

1390. ECIEX_sulfac[u]tr
   ECsulfac [extracellular space] ⇌ sulfac [compartment u]

1391. KPIEX_sulfac[u]tr
   KPsulfac [extracellular space] ⇌ sulfac [compartment u]

1392. SEIEX_sulfac[u]tr
   SEsulfac [extracellular space] ⇌ sulfac [compartment u]

1393. ESIEX_sulfac[u]tr
   ESsulfac [extracellular space] ⇌ sulfac [compartment u]

1394. EEIEX_sulfac[u]tr
   EEsulfac [extracellular space] ⇌ sulfac [compartment u]

1395. FPIEX_thym[u]tr
   FPthym [extracellular space] ⇌ thym [compartment u]

1396. ECIEX_thym[u]tr
   ECthym [extracellular space] ⇌ thym [compartment u]

1397. KPIEX_thym[u]tr
   KPthym [extracellular space] ⇌ thym [compartment u]

1398. SEIEX_thym[u]tr
   SEthym [extracellular space] ⇌ thym [compartment u]

1399. ESIEX_thym[u]tr
   ESthym [extracellular space] ⇌ thym [compartment u]

1400. EEIEX_thym[u]tr
   EEthym [extracellular space] ⇌ thym [compartment u]

1401. HSIEX_thym[u]tr
   thym [compartment u] → HSthym [extracellular space]

1402. FPIEX_urate[u]tr
   FPurate [extracellular space] ⇌ Urate C5H4N4O3 [compartment u]

1403. HSIEX_urate[u]tr
   Urate C5H4N4O3 [compartment u] → HSurate [extracellular space]

1404. ECIEX_14glucan[u]tr
   EC14glucan [extracellular space] ⇌ 14glucan [compartment u]

1405. KPIEX_14glucan[u]tr
   KP14glucan [extracellular space] ⇌ 14glucan [compartment u]

1406. SEIEX_14glucan[u]tr
   SE14glucan [extracellular space] ⇌ 14glucan [compartment u]

1407. ESIEX_14glucan[u]tr
   ES14glucan [extracellular space] ⇌ 14glucan [compartment u]

1408. EEIEX_14glucan[u]tr
   EE14glucan [extracellular space] ⇌ 14glucan [compartment u]

1409. ECIEX_15dap[u]tr
   EC15dap [extracellular space] ⇌ 15dap [compartment u]

1410. KPIEX_15dap[u]tr
   KP15dap [extracellular space] ⇌ 15dap [compartment u]

1411. SEIEX_15dap[u]tr
   SE15dap [extracellular space] ⇌ 15dap [compartment u]

1412. ESIEX_15dap[u]tr
   ES15dap [extracellular space] ⇌ 15dap [compartment u]

1413. EEIEX_15dap[u]tr
   EE15dap [extracellular space] ⇌ 15dap [compartment u]

1414. ECIEX_23camp[u]tr
   EC23camp [extracellular space] ⇌ 23camp [compartment u]

1415. KPIEX_23camp[u]tr
   KP23camp [extracellular space] ⇌ 23camp [compartment u]

1416. SEIEX_23camp[u]tr
   SE23camp [extracellular space] ⇌ 23camp [compartment u]

1417. ESIEX_23camp[u]tr
   ES23camp [extracellular space] ⇌ 23camp [compartment u]

1418. EEIEX_23camp[u]tr
   EE23camp [extracellular space] ⇌ 23camp [compartment u]

1419. ECIEX_23ccmp[u]tr
   EC23ccmp [extracellular space] ⇌ 23ccmp [compartment u]

1420. KPIEX_23ccmp[u]tr
   KP23ccmp [extracellular space] ⇌ 23ccmp [compartment u]

1421. SEIEX_23ccmp[u]tr
   SE23ccmp [extracellular space] ⇌ 23ccmp [compartment u]